De Novo Triacylglycerol Biosynthesis TG(a-21:0/18:0/a-13:0) (SMP0038081, PW038985)

Organism: Homo sapiens
Category: Metabolic

Summary:
A triglyceride (TG, triacylglycerol, TAG, or triacylglyceride) is an ester derived from glycerol and three fatty acids. Triglycerides are the main constituents of body fat in humans and other animals, as well as vegetable fat. They are also present in the blood to enable the bidirectional transference of adipose fat and blood glucose from the liver, and are a major component of human skin oils. (Wikipedia) De novo biosynthesis of triglycerides is also known as the phosphatidic acid pathway, and it is mainly associated with the liver and adipose tissue. All membrane-localized enzymes are coloured dark green in the image. First, dihydroxyacetone phosphate (or glycerone phosphate) from glycolysis is used by the cytosolic enzyme glycerol-3-phosphate dehydrogenase [NAD(+)] to synthesize sn-glycerol 3-phosphate. Second, the mitochondrial outer membrane enzyme glycerol-3-phosphate acyltransferase esterifies an acyl-group to the sn-1 position of sn-glycerol 3-phosphate to form 1-acyl-sn-glycerol 3-phosphate (lysophosphatidic acid or LPA). The next three steps are localized to the endoplasmic reticulum membrane. The enzyme 1-acyl-sn-glycerol-3-phosphate acyltransferase converts LPA into phosphatidic acid (1,2-diacyl-sn-glycerol 3-phosphate) by esterifying an acyl-group to the sn-2 position of the glycerol backbone. Next, magnesium-dependent phosphatidate phosphatase catalyzes the conversion of phosphatidic acid into diacylglycerol. Last, the enzyme diacylglycerol O-acyltransferase synthesizes triacylglycerol from diacylglycerol and a fatty acyl-CoA.

Steps:
1. NADH + Dihydroxyacetone phosphate + Hydrogen Ion => NAD + Glycerol 3-phosphate; catalyst: Glycerol-3-phosphate dehydrogenase [NAD(+)], cytoplasmic (GPD1)
2. Anteisoheneicosanoyl-CoA + Glycerol 3-phosphate => Coenzyme A + LPA(a-21:0/0:0); catalyst: Glycerol-3-phosphate acyltransferase 1, mitochondrial (GPAM)
3. Stearoyl-CoA + LPA(a-21:0/0:0) => Coenzyme A + PA(a-21:0/18:0); catalyst: 1-acyl-sn-glycerol-3-phosphate acyltransferase alpha (AGPAT1)
4. Water + PA(a-21:0/18:0) => DG(a-21:0/18:0/0:0) + Phosphate; catalyst: Phosphatidate phosphatase LPIN1 (LPIN1)
5. Anteisotridecanoyl-CoA + DG(a-21:0/18:0/0:0) => Coenzyme A + TG(a-21:0/18:0/a-13:0); catalyst: Diacylglycerol O-acyltransferase 1 (DGAT1)

Linked pathways:
Glycolysis via Dihydroxyacetone phosphate

Proteins:
Glycerol-3-phosphate acyltransferase 1, mitochondrial (GPAM, Q9HCL2); Glycerol-3-phosphate dehydrogenase [NAD(+)], cytoplasmic (GPD1, P21695); 1-acyl-sn-glycerol-3-phosphate acyltransferase alpha (AGPAT1, Q99943); Diacylglycerol O-acyltransferase 1 (DGAT1, O75907); Phosphatidate phosphatase LPIN1 (LPIN1, Q14693)

Metabolites:
Anteisoheneicosanoyl-CoA; Anteisotridecanoyl-CoA; Coenzyme A; DG(a-21:0/18:0/0:0); Dihydroxyacetone phosphate; Glycerol 3-phosphate; Hydrogen Ion; LPA(a-21:0/0:0); NAD; NADH; PA(a-21:0/18:0); Phosphate; Stearoyl-CoA; TG(a-21:0/18:0/a-13:0); Water

References:
PMID 18238778, PMID 21873652, PMID 16214399, PMID 8944226, PMID 24549054, PMID 7772607, PMID 14702039, PMID 17974005